# Cardiolipin Biosynthesis CL(18:1(9Z)/18:0/22:6(4Z,7Z,10Z,13Z,16Z,19Z)/22:6(4Z,7Z,10Z,13Z,16Z,19Z)) (SMP0028983, PW029860)

Organism: Homo sapiens
Category: Metabolic

## Summary
Cardiolipin (CL) is an important component of the inner mitochondrial membrane where it constitutes about 20% of the total lipid composition. It is essential for the optimal function of numerous enzymes that are involved in mitochondrial energy metabolism. (Wikipedia) Cardiolipin biosynthesis occurs mainly in the mitochondria, but there also exists an alternative synthesis route for CDP-diacylglycerol that takes place in the endoplasmic reticulum. This second route may supplement this pathway. All membrane-localized enzymes are coloured dark green in the image. First, dihydroxyacetone phosphate (or glycerone phosphate) from glycolysis is used by the cytosolic enzyme glycerol-3-phosphate dehydrogenase [NAD(+)] to synthesize sn-glycerol 3-phosphate. Second, the mitochondrial outer membrane enzyme glycerol-3-phosphate acyltransferase esterifies an acyl-group to the sn-1 position of sn-glycerol 3-phosphate to form 1-acyl-sn-glycerol 3-phosphate (lysophosphatidic acid or LPA). Third, the enzyme 1-acyl-sn-glycerol-3-phosphate acyltransferase converts LPA into phosphatidic acid (PA or 1,2-diacyl-sn-glycerol 3-phosphate) by esterifying an acyl-group to the sn-2 position of the glycerol backbone. PA is then transferred to the inner mitochondrial membrane to continue cardiolipin synthesis. Fourth, magnesium-dependent phosphatidate cytidylyltransferase catalyzes the conversion of PA into CDP-diacylglycerol. Fifth, CDP-diacylglycerol--glycerol-3-phosphate 3-phosphatidyltransferase synthesizes phosphatidylglycerophosphate (PGP). Sixth, phosphatidylglycerophosphatase and protein-tyrosine phosphatase dephosphorylates PGP to form phosphatidylglycerol (PG). Last, cardiolipin synthase catalyzes the synthesis of cardiolipin by transferring a phosphatidyl group from a second CDP-diacylglycerol to PG. It requires a divalent metal cation cofactor.

## Reactions
1. NADH + Dihydroxyacetone phosphate + Hydrogen Ion => NAD + Glycerol 3-phosphate; enzyme: Glycerol-3-phosphate dehydrogenase [NAD(+)], cytoplasmic (GPD1)
2. Oleoyl-CoA + Glycerol 3-phosphate => Coenzyme A + LPA(18:1(9Z)/0:0); enzyme: Glycerol-3-phosphate acyltransferase 1, mitochondrial (GPAM)
3. LPA(18:1(9Z)/0:0) + Stearoyl-CoA => Coenzyme A + PA(18:1(9Z)/18:0); enzyme: 1-acyl-sn-glycerol-3-phosphate acyltransferase epsilon (AGPAT5)
4. Cytidine triphosphate + PA(18:1(9Z)/18:0) => CDP-DG(18:1(9Z)/18:0) + Pyrophosphate; enzyme: Phosphatidate cytidylyltransferase 2 (CDS2); EC 2.7.7.41
5. CDP-DG(18:1(9Z)/18:0) + Glycerol 3-phosphate => Cytidine monophosphate + PGP(18:1(9Z)/18:0); enzyme: CDP-diacylglycerol--glycerol-3-phosphate 3-phosphatidyltransferase, mitochondrial (PGS1); EC 2.7.8.5
6. Water + PGP(18:1(9Z)/18:0) => PG(18:1(9Z)/18:0) + Phosphate; enzyme: Phosphatidylglycerophosphatase and protein-tyrosine phosphatase 1 (PTPMT1)
7. PG(18:1(9Z)/18:0) + CDP-DG(22:6(4Z,7Z,10Z,13Z,16Z,19Z)/22:6(4Z,7Z,10Z,13Z,16Z,19Z)) => Cytidine monophosphate + CL(18:1(9Z)/18:0/22:6(4Z,7Z,10Z,13Z,16Z,19Z)/22:6(4Z,7Z,10Z,13Z,16Z,19Z)); enzyme: Cardiolipin synthase (CRLS1)

## Linked pathways
Glycolysis via Dihydroxyacetone phosphate

## Proteins
Phosphatidate cytidylyltransferase 2 (CDS2, O95674); Cardiolipin synthase (CRLS1, Q9UJA2); CDP-diacylglycerol--glycerol-3-phosphate 3-phosphatidyltransferase, mitochondrial (PGS1, Q32NB8); Glycerol-3-phosphate acyltransferase 1, mitochondrial (GPAM, Q9HCL2); Glycerol-3-phosphate dehydrogenase [NAD(+)], cytoplasmic (GPD1, P21695); Phosphatidylglycerophosphatase and protein-tyrosine phosphatase 1 (PTPMT1, Q8WUK0); 1-acyl-sn-glycerol-3-phosphate acyltransferase epsilon (AGPAT5, Q9NUQ2)

## Metabolites
CDP-DG(18:1(9Z)/18:0); CDP-DG(22:6(4Z,7Z,10Z,13Z,16Z,19Z)/22:6(4Z,7Z,10Z,13Z,16Z,19Z)); CL(18:1(9Z)/18:0/22:6(4Z,7Z,10Z,13Z,16Z,19Z)/22:6(4Z,7Z,10Z,13Z,16Z,19Z)); Coenzyme A; Cytidine monophosphate; Cytidine triphosphate; Dihydroxyacetone phosphate; Glycerol 3-phosphate; Hydrogen Ion; LPA(18:1(9Z)/0:0); NAD; NADH; Oleoyl-CoA; PA(18:1(9Z)/18:0); PG(18:1(9Z)/18:0); PGP(18:1(9Z)/18:0); Phosphate; Pyrophosphate; Stearoyl-CoA; Water

## References
PMID 16678169, PMID 21173190, PMID 22409430, PMID 18238778, PMID 16460752, PMID 24549054, PMID 7772607, PMID 14702039, PMID 17974005